SRR9275062.asm1 (Gibbons-Lab/2021_microbiome_course_data): Alternate Carbon and Nitrogen source, Amines and Polyamines Metabolism
Organism: an organism or community that the file does not name
3 reactions and 2 genes.
The model file names no subsystems; reactions are grouped by the subsystem or pathway that their identifiers have in BiGG, VMH, KEGG or MetaCyc, so a group may be only a fragment of its pathway.

reaction | equation | compartment | EC | gene rule | PMID
BETALDHy: Betaine-aldehyde dehydrogenase | Betaine aldehyde + H2O + NADP+ -> Glycine betaine + 2 H+ + NADPH | cytosol | 1.2.1.8 | k141_22_116 | -
CHOLSH: CHOLINE-SULFATASE-RXN | Choline sulfate + H2O -> Choline + H+ + Sulfate | cytosol | 3.1.6.6 | k141_22_100 | -
GGGABADxr: Gamma glutamyl gamma aminobutyric acid dehydrogenase | Gamma-glutamyl-gamma-butyraldehyde + H2O + NAD+ <-> Gamma-glutamyl-gamma aminobutyric acid + 2 H+ + NADH | cytosol | - | - | -